Cardiolipin Biosynthesis CL(8:0/8:0/8:0/a-13:0) (SMP0288610)

Organism: Homo sapiens
Category: Metabolite Pathway / Metabolic

Summary
Cardiolipin (CL) is an important component of the inner mitochondrial membrane where it constitutes about 20% of the total lipid composition. It is essential for the optimal function of numerous enzymes that are involved in mitochondrial energy metabolism (Wikipedia). Cardiolipin biosynthesis occurs mainly in the mitochondria, but there also exists an alternative synthesis route for CDP-diacylglycerol that takes place in the endoplasmic reticulum. This second route may supplement this pathway. All membrane-localized enzymes are coloured dark green in the image. First, dihydroxyacetone phosphate (or glycerone phosphate) from glycolysis is used by the cytosolic enzyme glycerol-3-phosphate dehydrogenase [NAD(+)] to synthesize sn-glycerol 3-phosphate. Second, the mitochondrial outer membrane enzyme glycerol-3-phosphate acyltransferase esterifies an acyl-group to the sn-1 position of sn-glycerol 3-phosphate to form 1-acyl-sn-glycerol 3-phosphate (lysophosphatidic acid or LPA). Third, the enzyme 1-acyl-sn-glycerol-3-phosphate acyltransferase converts LPA into phosphatidic acid (PA or 1,2-diacyl-sn-glycerol 3-phosphate) by esterifying an acyl-group to the sn-2 position of the glycerol backbone. PA is then transferred to the inner mitochondrial membrane to continue cardiolipin synthesis. Fourth, magnesium-dependent phosphatidate cytidylyltransferase catalyzes the conversion of PA into CDP-diacylglycerol. Fifth, CDP-diacylglycerol--glycerol-3-phosphate 3-phosphatidyltransferase synthesizes phosphatidylglycerophosphate (PGP). Sixth, phosphatidylglycerophosphatase and protein-tyrosine phosphatase dephosphorylates PGP to form phosphatidylglycerol (PG). Last, cardiolipin synthase catalyzes the synthesis of cardiolipin by transferring a phosphatidyl group from a second CDP-diacylglycerol to PG. It requires a divalent metal cation cofactor.

Proteins
Glycerol-3-phosphate dehydrogenase [NAD(+)], cytoplasmic (GPD1, P21695); 1-Acyl-sn-glycerol-3-phosphate acyltransferase epsilon (AGPAT5, Q9NUQ2); Phosphatidate cytidylyltransferase 2 (CDS2, O95674); CDP-diacylglycerol--glycerol-3-phosphate 3-phosphatidyltransferase, mitochondrial (PGS1, Q32NB8); Phosphatidylglycerophosphatase and protein-tyrosine phosphatase 1 (PTPMT1, Q8WUK0); Cardiolipin synthase (CRLS1, Q9UJA2); Glycerol-3-phosphate acyltransferase

Genes in the diagram
GPAM

Metabolites
Coenzyme A; Cytidine monophosphate; Cytidine triphosphate; Dihydroxyacetone phosphate; Glycerol 3-phosphate; Hydrogen Ion; LysoPA(8:0/0:0); NAD; NADH; Octanoyl-CoA; PA(8:0/8:0); PG(16:0/16:0); Phosphate; Pyrophosphate; Water

Reactions among these elements
1. Dihydroxyacetone phosphate + NADH => Glycerol 3-phosphate + NAD; enzyme: Glycerol-3-phosphate dehydrogenase [NAD(+)], cytoplasmic (GPD1)
2. Octanoyl-CoA + Glycerol 3-phosphate => Coenzyme A + LysoPA(8:0/0:0); enzyme: Glycerol-3-phosphate acyltransferase (GPAM)
3. LysoPA(8:0/0:0) + Octanoyl-CoA => Coenzyme A + PA(8:0/8:0); enzyme: 1-Acyl-sn-glycerol-3-phosphate acyltransferase epsilon

References
PMID 16678169, PMID 21173190, PMID 22409430, PMID 18238778, PMID 16460752, PMID 24549054, PMID 7772607, PMID 14702039, PMID 17974005